Selenocompound metabolism in Gardnerella vaginalis
Subsystem of 2702.467 (emmamglass/bacterialvaginosis_interactions), a genome-scale metabolic model of Gardnerella vaginalis. It holds 4 reactions and 7 genes.
The model file names no subsystems; reactions are grouped by the subsystem or pathway that their identifiers have in BiGG, VMH, KEGG or MetaCyc, so a group may be only a fragment of its pathway.
Gene identifiers with a prefix, such as gvg:HMPREF0421_20118, appear to be sequence matches in KEGG and can belong to other species.

1. Hydrogen selenide:NADP+ oxidoreductase (rxn32752_c), EC 1.8.1.-, 1.8.1.9
   Selenite + 3 NADPH + 4 H+ <-> 3 H2O + 3 NADP + Selenide  (cytosol)
   Genes: gvg:HMPREF0421_20118 or psyh:D0S48_18060 or tsm:ASU32_13775 or cmr:Cycma_1744

2. methaneselenol:NADP+ oxidoreductase (rxn16213_c), EC 1.8.1.9
   Methylselenic acid + 2 NADPH + 3 H+ <-> Methaneselenol + 2 H2O + 2 NADP  (cytosol)
   Genes: gvg:HMPREF0421_20118 or psyh:D0S48_18060 or tsm:ASU32_13775 or cmr:Cycma_1744

3. ATP:selenate adenylyltransferase (rxn23129_c), EC 2.7.7.4
   Selenate + ATP <-> PPi + Adenylylselenate  (cytosol)
   Genes: rpe:RPE_1761 or gak:X907_0578

4. 5-methyltetrahydropteroyltri-L-glutamate:L-selenohomocysteine Se-methyltransferase (rxn16206_c), EC 2.1.1.13, 2.1.1.14
   5-Methyltetrahydropteroyltri-L-glutamate + Selenohomocysteine <-> Tetrahydropteroyltri-L-glutamate + Selenomethionine  (cytosol)
   Genes: gvh:HMPREF9231_0819